One subsystem of GCA_013304445.1 (dienerlab/2026_strain_course), a genome-scale metabolic model of an organism or community that the file does not name: 6 reactions and 3 genes.

1. glutamine racemase, EC 5.1.1.10, 5.1.1.1
   L-Glutamine <=> D-Glutamine  (cytosol)
   Genes: JAAITA010000009_1_48 or JAAITA010000013_1_42
   KEGG R00579; MetaNetX MNXR106589

2. serine racemase, EC 5.1.1.10, 5.1.1.1
   L-Serine <=> D-Serine  (cytosol)
   Genes: JAAITA010000009_1_48 or JAAITA010000013_1_42
   KEGG R00589; MetaNetX MNXR104348

3. ornithine racemase, EC 5.1.1.10, 5.1.1.1
   Ornithine <=> D-Ornithine  (cytosol)
   Genes: JAAITA010000009_1_48 or JAAITA010000013_1_42
   KEGG R00672; MetaNetX MNXR106636

4. 2-Amino-3-mercaptopropionic acid racemase, EC 5.1.1.10, 5.1.1.1
   L-Cysteine <=> D-Cysteine  (cytosol)
   Genes: JAAITA010000009_1_48 or JAAITA010000013_1_42
   KEGG R00903; MetaNetX MNXR106740

5. L-2-Aminoadipate:2-oxoglutarate aminotransferase, EC 2.6.1.39
   2-Oxoglutarate + L-2-Aminoadipate <=> L-Glutamate + 2-Oxoadipate  (cytosol)
   Genes: JAAITA010000003_1_11
   KEGG R01939; MetaNetX MNXR95160

6. amino-acid racemase, EC 5.1.1.10, 5.1.1.1
   L-Amino acid <=> D-Amino acid  (cytosol)
   Genes: JAAITA010000009_1_48 or JAAITA010000013_1_42
   KEGG R01265; MetaNetX MNXR106895

Genes: JAAITA010000009_1_48, JAAITA010000013_1_42, JAAITA010000003_1_11

Subsystem: L-lysine degradation V